One subsystem of KBase model GCF_001922025.1, a genome-scale metabolic model of Lentilactobacillus parabuchneri: 9 reactions and 12 genes.
The model file names no subsystems; reactions are grouped by the subsystem or pathway that their identifiers have in BiGG, VMH, KEGG or MetaCyc, so a group may be only a fragment of its pathway.

1. (R)-Lactate:ferricytochrome-c 2-oxidoreductase, EC 1.1.2.4
   2 Cytochrome c3+ + D-Lactate ⇌ Pyruvate + 2 H+ + 2 Cytochrome c2+  (cytosol)
   Genes: FAM21731_RS12010 and FAM21731_RS03380

2. Pyruvate:oxygen 2-oxidoreductase (phosphorylating), EC 1.2.3.3
   O2 + Phosphate + Pyruvate + H+ → CO2 + H2O2 + Acetylphosphate  (cytosol)
   Genes: FAM21731_RS03835 and FAM21731_RS00280

3. (R)-Lactate:NAD+ oxidoreductase, EC 1.1.1.28
   NAD + D-Lactate ⇌ NADH + Pyruvate + H+  (cytosol)
   Genes: FAM21731_RS12010 and FAM21731_RS03380

4. (S)-Lactate:ferricytochrome-c 2-oxidoreductase, EC 1.1.2.3
   2 Cytochrome c3+ + L-Lactate ⇌ Pyruvate + 2 H+ + 2 Cytochrome c2+  (cytosol)
   Genes: FAM21731_RS08975 and FAM21731_RS03405 and FAM21731_RS03420

5. ATP:pyruvate,phosphate phosphotransferase, EC 2.7.9.1
   ATP + Phosphate + Pyruvate ⇌ PPi + AMP + Phosphoenolpyruvate + 2 H+  (cytosol)
   Genes: FAM21731_RS07405

6. phosphate:oxaloacetate carboxy-lyase (adding phosphate;phosphoenolpyruvate-forming), EC 4.1.1.31
   Phosphate + Oxaloacetate + H+ ⇌ H2O + CO2 + Phosphoenolpyruvate  (cytosol)
   Genes: FAM21731_RS00350

7. (S)-lactaldehyde:NAD+ oxidoreductase, EC 1.2.1.-, 1.2.1.21, 1.2.1.22
   H2O + NAD + L-Lactaldehyde ⇌ NADH + 2 H+ + L-Lactate  (cytosol)
   Genes: FAM21731_RS00405

8. (S)-malate:NAD+ oxidoreductase (decarboxylating), EC 1.1.1.38, 1.1.1.39
   NAD + L-Malate → NADH + CO2 + Pyruvate  (cytosol)
   Genes: FAM21731_RS05430

9. (R)-S-Lactoylglutathione methylglyoxal-lyase (isomerizing), EC 4.4.1.5
   (R)-S-Lactoylglutathione ⇌ GSH + 2-Oxopropanal  (cytosol)
   Genes: FAM21731_RS05580

Subsystem: Pyruvate metabolism